A KEGG organism pathway
Organism: Enterobacter cloacae ECNIH2 (Prokaryotes > Bacteria > Enterobacteria > Enterobacter)
The steps and any description are KEGG's general ones. This genome's genes are matched to them by orthology.

Reactions:
  L-Leucine <=> 4-Methyl-2-oxopentanoate. L-Leucine + 2-Oxoglutarate <=> 4-Methyl-2-oxopentanoate + L-Glutamate (R01090, EC 2.6.1.42). Catalysed by branched-chain amino acid aminotransferase: ECNIH2_22765.
  Enzyme N6-(dihydrolipoyl)lysine => Enzyme N6-(lipoyl)lysine. Enzyme N6-(dihydrolipoyl)lysine + NAD+ <=> Enzyme N6-(lipoyl)lysine + NADH + H+ (R07618, EC 1.8.1.4). Catalysed by dihydrolipoyl dehydrogenase: ECNIH2_04715.
  2-Methylbut-2-enoyl-CoA => (2S,3S)-3-Hydroxy-2-methylbutanoyl-CoA. (2S,3S)-3-Hydroxy-2-methylbutanoyl-CoA <=> 2-Methylbut-2-enoyl-CoA + H2O (R04204, EC 4.2.1.17). Catalysed by enoyl-CoA hydratase: ECNIH2_10940; 3-hydroxyacyl-CoA dehydrogenase / enoyl-CoA hydratase / 3-hydroxybutyryl-CoA epimerase: fadJ (ECNIH2_16265); 3-hydroxyacyl-CoA dehydrogenase / enoyl-CoA hydratase / 3-hydroxybutyryl-CoA epimerase / enoyl-CoA isomerase: fadB (ECNIH2_22510).
  (2S,3S)-3-Hydroxy-2-methylbutanoyl-CoA <=> 2-Methylacetoacetyl-CoA. (2S,3S)-3-Hydroxy-2-methylbutanoyl-CoA + NAD+ <=> 2-Methylacetoacetyl-CoA + NADH + H+ (R04203, EC 1.1.1.35). Catalysed by 3-hydroxyacyl-CoA dehydrogenase / enoyl-CoA hydratase / 3-hydroxybutyryl-CoA epimerase: fadJ; 3-hydroxyacyl-CoA dehydrogenase / enoyl-CoA hydratase / 3-hydroxybutyryl-CoA epimerase / enoyl-CoA isomerase: fadB.
  2-Methylacetoacetyl-CoA => Propanoyl-CoA + Acetyl-CoA. Propanoyl-CoA + Acetyl-CoA <=> CoA + 2-Methylacetoacetyl-CoA (R00927, EC 2.3.1.16). Catalysed by acetyl-CoA acyltransferase: fadA (ECNIH2_22515), fadI (ECNIH2_16270).
  Acetyl-CoA <=> Acetoacetyl-CoA. 2 Acetyl-CoA <=> CoA + Acetoacetyl-CoA (R00238, EC 2.3.1.16, 2.3.1.9). Catalysed by acetyl-CoA C-acetyltransferase: ECNIH2_18605; acetyl-CoA acyltransferase: fadA, fadI.
  2-Methylprop-2-enoyl-CoA => (S)-3-Hydroxyisobutyryl-CoA. 2-Methylprop-2-enoyl-CoA + H2O <=> (S)-3-Hydroxyisobutyryl-CoA (R04224, EC 4.2.1.17). Catalysed by enoyl-CoA hydratase: ECNIH2_10940; 3-hydroxyacyl-CoA dehydrogenase / enoyl-CoA hydratase / 3-hydroxybutyryl-CoA epimerase: fadJ; 3-hydroxyacyl-CoA dehydrogenase / enoyl-CoA hydratase / 3-hydroxybutyryl-CoA epimerase / enoyl-CoA isomerase: fadB.
  3-Methylcrotonyl-CoA <=> 3-Hydroxyisovaleryl-CoA. 3-Hydroxyisovaleryl-CoA <=> 3-Methylcrotonyl-CoA + H2O (R04137, EC 4.2.1.17). Catalysed by enoyl-CoA hydratase: ECNIH2_10940; 3-hydroxyacyl-CoA dehydrogenase / enoyl-CoA hydratase / 3-hydroxybutyryl-CoA epimerase: fadJ; 3-hydroxyacyl-CoA dehydrogenase / enoyl-CoA hydratase / 3-hydroxybutyryl-CoA epimerase / enoyl-CoA isomerase: fadB.
  L-Valine <=> 3-Methyl-2-oxobutanoic acid. L-Valine + 2-Oxoglutarate <=> 3-Methyl-2-oxobutanoic acid + L-Glutamate (R01214, EC 2.6.1.42). Catalysed by branched-chain amino acid aminotransferase: ECNIH2_22765.
  L-Isoleucine <=> (S)-3-Methyl-2-oxopentanoic acid. L-Isoleucine + 2-Oxoglutarate <=> (S)-3-Methyl-2-oxopentanoic acid + L-Glutamate (R02199, EC 2.6.1.42). Catalysed by branched-chain amino acid aminotransferase: ECNIH2_22765.

The pathway described above: Valine, leucine and isoleucine degradation - Enterobacter cloacae ECNIH2
KEGG pathway ecle00280
Class: Metabolism > Amino acid metabolism
